Phenylalanine metabolism in Spiroplasma chrysopicola DF-1
Subsystem of KBase model GCF_000400935.1, a genome-scale metabolic model of Spiroplasma chrysopicola DF-1. It holds 5 reactions and 1 gene.
The model file names no subsystems; reactions are grouped by the subsystem or pathway that their identifiers have in BiGG, VMH, KEGG or MetaCyc, so a group may be only a fragment of its pathway.

1. acetaldehyde:NAD+ oxidoreductase (CoA-acetylating), EC 1.2.1.10
   NAD + CoA + Acetaldehyde <=> NADH + Acetyl-CoA + H+  (cytosol)
   Genes: SCHRY_RS03395

2. L-phenylalanine ammonia-lyase (trans-cinnamate-forming), EC 4.3.1.24, 4.3.1.25, 4.3.1.5
   NH3 + (E)-Cinnamate => L-Phenylalanine  (cytosol)

3. rxn00970
   NADH + Acetate + 2 H+ + 4-Hydroxybenzoate => 2 H2O + NAD + 4-Coumarate  (cytosol)

4. 4-hydroxy-2-oxopentanoate pyruvate-lyase (acetaldehyde-forming), EC 4.1.3.39
   Pyruvate + Acetaldehyde => 4-Hydroxy-2-oxovalerate  (cytosol)

5. 2-oxopent-4-enoate hydratase, EC 4.2.1.80
   4-Hydroxy-2-oxovalerate => H2O + Oxopent-4-enoate  (cytosol)